Butanoate metabolism in Streptococcus thermophilus (strain ATCC BAA-250 / LMG 18311)
Subsystem of Path2Models BMID000000141855, a genome-scale metabolic model of Streptococcus thermophilus (strain ATCC BAA-250 / LMG 18311). It holds 9 reactions and 18 genes.
The model assigns no subsystems; reactions are grouped by the KEGG pathway of their KEGG reaction, so a group may be only a fragment of its pathway. Arrows are two-way because the pipeline did not curate directions.

reaction | equation | compartment | EC | gene rule | PMID
MNXR2982_i: acetyl-CoA:acetoacetyl-CoA C-acetyltransferase (thioester-hydrolysing, carboxymethyl-forming) | H(+) + CoA + (3S)-3-hydroxy-3-methylglutaryl-CoA(5-) ⇌ acetoacetyl-CoA(4-) + H2O + acetyl-CoA(4-) | intracellular | 2.3.3.10, 4.1.3.5 | stu0577 | -
MNXR4175_i: Acetyl-CoA:formate C-acetyltransferase | CoA + pyruvate ⇌ acetyl-CoA(4-) + formate | intracellular | 1.97.1.4, 2.3.1.54 | stu1657 or stu1048 or stu1049 or stu1050 or stu1051 or MetaCyc_GI6K_1604_MONOMER | -
MNXR56605_i: pyruvate:ferredoxin 2-oxidoreductase (CoA-acetylating) | H(+) + CO(2) + reduced ferredoxin + acetyl-CoA(4-) ⇌ CoA + oxidized ferredoxin + pyruvate | intracellular | 1.2.7.-, 1.2.7.1 | stu1048 or stu1049 or stu1050 or stu1051 or stu1657 | -
MNXR392_i: pyruvate:pyruvate acetaldehydetransferase (decarboxylating) | H(+) + 2 pyruvate ⇌ CO(2) + 2-acetyllactate | intracellular | 2.2.1.6, 4.1.3.18 | stu0923 or stu1872 or stu1873 or MetaCyc_GI6K_928_MONOMER or MetaCyc_GI6K_1821_MONOMER or MetaCyc_GI6K_1822_MONOMER | -
MNXR391_i: 2-Acetolactate carboxy-lyase | H(+) + 2-acetyllactate ⇌ CO(2) + (R)-acetoin | intracellular | 4.1.1.5 | stu0924 or MetaCyc_GI6K_929_MONOMER | -
MNXR5687_i: butanal:NAD+ oxidoreductase (CoA-acylating) | H(+) + NADH(2-) + butanoyl-CoA ⇌ butanal + CoA + NAD(+) | intracellular | 1.2.1.10, 1.2.1.57 | stu1881 or stu1882 or stu1884 | -
MNXR5472_i: R03545 | H(+) + butanal + NADPH ⇌ butan-1-ol + NADP(+) | intracellular | 1.1.1.- | - | -
MNXR6304_i: butanal:NADP+ oxidoreductase (CoA-acylating) | H(+) + butanoyl-CoA + NADPH ⇌ butanal + CoA + NADP(+) | intracellular | 1.2.1.10, 1.2.1.57 | - | -
MNXR1863_i: (S)-3-Hydroxybutanoyl-CoA hydro-lyase | H2O + crotonoyl-CoA(4-) ⇌ (S)-3-hydroxybutanoyl-CoA(4-) | intracellular | 4.2.1.-, 4.2.1.116, 4.2.1.17, 4.2.1.55 | - | -